One subsystem of Bacillus subtilis subsp. subtilis str. 168 SEED model (ModelSEED/ProjectNotebooks), a genome-scale metabolic model of Bacillus subtilis subsp. subtilis str. 168: 15 reactions and 18 genes.
The model file names no subsystems; reactions are grouped by the subsystem or pathway that their identifiers have in BiGG, VMH, KEGG or MetaCyc, so a group may be only a fragment of its pathway.

1. L-Arginine:tRNA(Arg) ligase (AMP-forming), EC 6.1.1.19
   ATP + L-Arginine + H+ + tRNA(Arg) -> PPi + AMP + L-Arginyl-tRNA  (cytosol)
   Genes: peg.3740

2. L-Cysteine:tRNA(Cys) ligase (AMP-forming), EC 6.1.1.16
   ATP + H+ + L-Cysteine + tRNA(Cys) -> PPi + AMP + L-Cysteinyl-tRNA(Cys)  (cytosol)
   Genes: peg.94

3. L-Glutamate:tRNA(Gln) ligase (AMP-forming), EC 6.1.1.24
   ATP + L-Glutamate + tRNA(Gln) -> PPi + AMP + Glu-tRNA(Gln)  (cytosol)
   Genes: peg.92

4. L-Histidine:tRNA(His) ligase (AMP-forming), EC 6.1.1.21
   ATP + H+ + L-Histidine + tRNA(His) -> PPi + AMP + L-Histidyl-tRNA(His)  (cytosol)
   Genes: peg.2759

5. L-Isoleucine:tRNA(Ile) ligase (AMP-forming), EC 6.1.1.5
   ATP + H+ + L-Isoleucine + tRNA(Ile) -> PPi + AMP + L-Isoleucyl-tRNA(Ile)  (cytosol)
   Genes: peg.1545

6. L-Leucine:tRNA(Leu) ligase (AMP-forming), EC 6.1.1.4
   ATP + H+ + L-Leucine + tRNA(Leu) -> PPi + AMP + L-Leucyl-tRNA  (cytosol)
   Genes: peg.3035

7. L-Lysine:tRNALys ligase (AMP-forming), EC 6.1.1.6
   ATP + L-Lysine + tRNA(Lys) -> PPi + AMP + L-Lysyl-tRNA  (cytosol)
   Genes: peg.82

8. L-Methionine:tRNAMet ligase (AMP-forming), EC 6.1.1.10
   ATP + L-Methionine + H+ + tRNA(Met) -> PPi + AMP + L-Methionyl-tRNA  (cytosol)
   Genes: peg.38

9. L-Phenylalanine:tRNA(Ala) ligase (AMP-forming), EC 6.1.1.20
   ATP + L-Phenylalanine + H+ + tRNA(Phe) -> PPi + AMP + L-Phenylalanyl-tRNA(Phe)  (cytosol)
   Genes: peg.2867 and peg.2866

10. L-Proline:tRNA(Pro) ligase (AMP-forming), EC 6.1.1.15
   ATP + H+ + L-Proline + tRNA(Pro) -> PPi + AMP + L-Prolyl-tRNA(Pro)  (cytosol)
   Genes: peg.1660

11. L-Serine:tRNA(Ser) ligase (AMP-forming), EC 6.1.1.11
   ATP + L-Serine + tRNA(Ser) -> PPi + AMP + L-Seryl-tRNA(Ser)  (cytosol)
   Genes: peg.13

12. L-Threonine:tRNA(Thr) ligase (AMP-forming), EC 6.1.1.3
   ATP + L-Threonine + tRNA(Thr) -> PPi + AMP + L-Threonyl-tRNA(Thr)  (cytosol)
   Genes: (peg.3762) or (peg.2898)

13. L-Tryptophan -tRNA(Trp) ligase (AMP-forming), EC 6.1.1.2
   ATP + L-Tryptophan + H+ + tRNA(Trp) -> PPi + AMP + L-Tryptophanyl-tRNA(Trp)  (cytosol)
   Genes: peg.1143

14. L-Tyrosine:tRNA(Tyr) ligase (AMP-forming), EC 6.1.1.1
   ATP + H+ + L-Tyrosine + tRNA(Tyr) -> PPi + AMP + L-Tyrosyl-tRNA(Tyr)  (cytosol)
   Genes: (peg.2970) or (peg.3851)

15. L-Valine:tRNAVal ligase (AMP-forming), EC 6.1.1.9
   ATP + H+ + L-Valine + tRNA(Val) -> PPi + AMP + L-Valyl-tRNA(Val)  (cytosol)
   Genes: peg.2812

Subsystem: Aminoacyl-tRNA biosynthesis